GCF_001423465 (apachecolab/GEM-Generation-Pipeline): Methionine Metabolism
Organism: an organism or community that the file does not name
13 reactions and 20 genes.
The model file names no subsystems; reactions are grouped by the subsystem or pathway that their identifiers have in BiGG, VMH, KEGG or MetaCyc, so a group may be only a fragment of its pathway.

1. Homoserine O trans acetylase, EC 2.3.1.31
   Acetyl-CoA + L-Homoserine → O Acetyl L homoserine + CoA  (cytosol)
   Genes: WP_043191520.1 and WP_049861692.1

2. O acetylhomoserine  thiol  lyase, EC 2.5.1.49
   O Acetyl L homoserine + Hydrogen sulfide → Acetate + H+ + L-Homocysteine  (cytosol)
   Genes: WP_056843787.1

3. Adenosylhomocysteinase, EC 3.3.1.1
   S-Adenosyl-L-homocysteine + H2O ⇌ Adenosine + L-Homocysteine  (cytosol)
   Genes: WP_049861659.1

4. Cystathionine beta synthase, EC 4.2.1.22
   L-Homocysteine + L-Serine → L-Cystathionine + H2O  (cytosol)
   Genes: WP_056842627.1

5. Cystathionine b-lyase, EC 4.4.1.8
   L-Cystathionine + H2O → L-Homocysteine + Ammonium + Pyruvate  (cytosol)
   Genes: WP_056842426.1 or WP_056843392.1

6. Homocysteine S-methyltransferase, EC 2.1.1.10
   S-Adenosyl-L-methionine + L-Homocysteine → S-Adenosyl-L-homocysteine + H+ + L-Methionine  (cytosol)
   Genes: WP_056842627.1 or WP_156463236.1

7. Cytosine 5 methyltransferase, EC 2.1.1.37
   S-Adenosyl-L-methionine + Cytosine ⇌ 5-Methylcytosine + S-Adenosyl-L-homocysteine + H+  (cytosol)
   Genes: WP_056842893.1

8. Methionine adenosyltransferase, EC 2.5.1.6
   ATP + H2O + L-Methionine → S-Adenosyl-L-methionine + Phosphate + Diphosphate  (cytosol)
   Genes: WP_049861425.1

9. Methionine oxidation (spontaneous)
   Hydrogen peroxide + L-Methionine → H2O + L-Methionine Sulfoxide  (cytosol)
   Genes: none (spontaneous)

10. L-methionine-S-oxide reductase, EC 1.8.4.13, 1.8.4.14
   L-Methionine Sulfoxide + Reduced thioredoxin → H2O + L-Methionine + Oxidized thioredoxin  (cytosol)
   Genes: WP_056843119.1 or WP_056843280.1 or (WP_043192254.1 and WP_056843349.1) or (WP_043192254.1 and WP_056844634.1) or (WP_056843349.1 and WP_056843967.1) or (WP_056843349.1 and WP_056844642.1) or (WP_056843967.1 and WP_056844634.1) or (WP_056844634.1 and WP_056844642.1)

11. Methionine oxidation 2 (spontaneous)
   Hydrogen peroxide + L-Methionine → H2O + L-methionine-R-sulfoxide  (cytosol)
   Genes: none (spontaneous)

12. L-methionine-R-sulfoxide reductase, EC 1.8.4.14
   L-methionine-R-sulfoxide + Reduced thioredoxin → H2O + L-Methionine + Oxidized thioredoxin  (cytosol)
   Genes: WP_049861506.1 or WP_056843280.1 or (WP_043192254.1 and WP_056843349.1) or (WP_043192254.1 and WP_056844634.1) or (WP_049861506.1 and WP_056843280.1) or (WP_056843349.1 and WP_056843967.1) or (WP_056843349.1 and WP_056844642.1) or (WP_056843967.1 and WP_056844634.1) or (WP_056844634.1 and WP_056844642.1)

13. Methionine synthase, EC 2.1.1.13
   5-Methyltetrahydrofolate + L-Homocysteine → H+ + L-Methionine + 5,6,7,8-Tetrahydrofolate  (cytosol)
   Genes: WP_056842683.1 or WP_056843766.1